Biotin metabolism - Chlamydia trachomatis RC-L2/55
KEGG pathway ctrc00780
Organism: Chlamydia trachomatis RC-L2/55 (Prokaryotes > Bacteria > Chlamydiota > Chlamydia)
Derived from the reference map by orthology, which does not show that the pathway is active here.
Only part of this genome's gene assignments is listed here.
Class: Metabolism > Metabolism of cofactors and vitamins

## Pimeloyl-ACP biosynthesis, BioC-BioH pathway, malonyl-ACP => pimeloyl-ACP (module M00572, partly present)
1) Malonyl-[acyl-carrier protein] => Malonyl-[acp] methyl ester. Reaction R09543.
2) Malonyl-[acp] methyl ester => 3-Ketoglutaryl-[acp] methyl ester. Malonyl-[acp] methyl ester + Malonyl-[acyl-carrier protein] <=> 3-Ketoglutaryl-[acp] methyl ester + CO2 + Acyl-carrier protein (R10115, EC 2.3.1.179). Catalysed by 3-oxoacyl-[acyl-carrier-protein] synthase II: CTRC55_04085.
3) 3-Ketoglutaryl-[acp] methyl ester => 3-Hydroxyglutaryl-[acp] methyl ester. 3-Ketoglutaryl-[acp] methyl ester + NADPH + H+ <=> 3-Hydroxyglutaryl-[acp] methyl ester + NADP+ (R10116, EC 1.1.1.100). Catalysed by 3-oxoacyl-[acyl-carrier protein] reductase: fabG (CTRC55_01225).
4) 3-Hydroxyglutaryl-[acp] methyl ester => Enoylglutaryl-[acp] methyl ester. 3-Hydroxyglutaryl-[acp] methyl ester <=> Enoylglutaryl-[acp] methyl ester + H2O (R10117, EC 4.2.1.59). Catalysed by 3-hydroxyacyl-[acyl-carrier-protein] dehydratase: fabZ (CTRC55_02805).
5) Enoylglutaryl-[acp] methyl ester => Glutaryl-[acp] methyl ester. Enoylglutaryl-[acp] methyl ester + NADPH + H+ <=> Glutaryl-[acp] methyl ester + NADP+ (R10118, EC 1.3.1.10). Catalysed by enoyl-[acyl-carrier protein] reductase I: CTRC55_00545.
6) Glutaryl-[acp] methyl ester => 3-Ketopimeloyl-[acp] methyl ester. Glutaryl-[acp] methyl ester + Malonyl-[acyl-carrier protein] <=> 3-Ketopimeloyl-[acp] methyl ester + CO2 + Acyl-carrier protein (R10119, EC 2.3.1.179). Catalysed by 3-oxoacyl-[acyl-carrier-protein] synthase II: CTRC55_04085.
7) 3-Ketopimeloyl-[acp] methyl ester => 3-Hydroxypimeloyl-[acp] methyl ester. 3-Ketopimeloyl-[acp] methyl ester + NADPH + H+ <=> 3-Hydroxypimeloyl-[acp] methyl ester + NADP+ (R10120, EC 1.1.1.100). Catalysed by 3-oxoacyl-[acyl-carrier protein] reductase: fabG.
8) 3-Hydroxypimeloyl-[acp] methyl ester => Enoylpimeloyl-[acp] methyl ester. 3-Hydroxypimeloyl-[acp] methyl ester <=> Enoylpimeloyl-[acp] methyl ester + H2O (R10121, EC 4.2.1.59). Catalysed by 3-hydroxyacyl-[acyl-carrier-protein] dehydratase: fabZ.
9) Enoylpimeloyl-[acp] methyl ester => Pimeloyl-[acyl-carrier protein] methyl ester. Enoylpimeloyl-[acp] methyl ester + NADPH + H+ <=> Pimeloyl-[acyl-carrier protein] methyl ester + NADP+ (R10122, EC 1.3.1.10). Catalysed by enoyl-[acyl-carrier protein] reductase I: CTRC55_00545.
10) Pimeloyl-[acyl-carrier protein] methyl ester => Pimeloyl-[acyl-carrier protein]. Reaction R09725.

## Further reactions
- Pimeloyl-[acyl-carrier protein] => 8-Amino-7-oxononanoate. Pimeloyl-[acyl-carrier protein] + L-Alanine <=> 8-Amino-7-oxononanoate + Acyl-carrier protein + CO2 (R10124, EC 2.3.1.47). Catalysed by 8-amino-7-oxononanoate synthase: CTRC55_04125.
- Pimeloyl-CoA => 8-Amino-7-oxononanoate. Pimeloyl-CoA + L-Alanine <=> 8-Amino-7-oxononanoate + CoA + CO2 (R03210, EC 2.3.1.47). Catalysed by 8-amino-7-oxononanoate synthase: CTRC55_04125.
- Biotin => Biotinyl-5'-AMP. ATP + Biotin <=> Diphosphate + Biotinyl-5'-AMP (R01074, EC 6.3.4.15). Catalysed by BirA family transcriptional regulator, biotin operon repressor / biotin---[acetyl-CoA-carboxylase] ligase: CTRC55_03845.
- Biotinyl-5'-AMP => Holo-[carboxylase]. Biotinyl-5'-AMP + Apo-[carboxylase] <=> AMP + Holo-[carboxylase] (R05145, EC 6.3.4.15). Catalysed by BirA family transcriptional regulator, biotin operon repressor / biotin---[acetyl-CoA-carboxylase] ligase: CTRC55_03845.
